SRR9220400.asm1 (Gibbons-Lab/2021_microbiome_course_data): Alternate Carbon Metabolism
Organism: an organism or community that the file does not name
207 reactions and 243 genes.
The model file names no subsystems; reactions are grouped by the subsystem or pathway that their identifiers have in BiGG, VMH, KEGG or MetaCyc, so a group may be only a fragment of its pathway.

reaction | equation | compartment | EC | gene rule | PMID
S-Propane-1,2-diol facilitated transport | (S)-Propane-1,2-diol [extracellular space] ⇌ (S)-Propane-1,2-diol [cytosol] | several | - | k141_71_94 | -
Lacaldehyde reductase (S-propane-1,2-diol forming) | H+ + L-Lactaldehyde + NADH ⇌ (S)-Propane-1,2-diol + NAD+ | cytosol | 1.1.1.77 | k141_108_202 or k141_129_45 or k141_154_131 | -
1,3-propanediol dehydrogenase | 3-Hydroxypropanal + H+ + NADPH ⇌ 1,3-Propanediol + NADP+ | cytosol | - | k141_177_6 | -
2-dehydro-D-gluconate reductase (NADH) | 2-Dehydro-D-gluconate + H+ + NADH → D-Gluconate + NAD+ | cytosol | - | k141_129_8 | -
5-keto-D-gluconate 5-reductase | D-Gluconate + NAD+ ⇌ 5-Dehydro-D-gluconate + H+ + NADH | cytosol | - | k141_108_161 or k141_27_8 | -
5-dehydro-D-gluconate reductase | 5-Dehydro-D-gluconate + H+ + NADPH → D-Gluconate + NADP+ | cytosol | 1.1.1.69 | k141_27_8 | -
Gluconokinase | ATP + D-Gluconate → 6-Phospho-D-gluconate + ADP + H+ | cytosol | 2.7.1.12 | k141_108_226 or k141_27_6 or k141_41_115 | -
Phosphogluconate phosphatase | 6-Phospho-D-gluconate + H2O → D-Gluconate + Phosphate | cytosol | - | k141_108_309 or k141_39_50 | -
L-idonate 5-dehydrogenase | 5-Dehydro-D-gluconate + H+ + NADH ⇌ L-Idonate + NAD+ | cytosol | 1.1.1.264, 1.1.1.366 | k141_27_7 | -
L-indonate 5-dehydrogenase (NADP) | 5-Dehydro-D-gluconate + H+ + NADPH → L-Idonate + NADP+ | cytosol | 1.1.1.264 | k141_27_7 | -
2-dehydro-D-gluconate reductase (NADPH) | 2-Dehydro-D-gluconate + H+ + NADPH → D-Gluconate + NADP+ | cytosol | 1.1.1.215 | k141_129_8 | -
2hh24dd hydratase | 2-Hydroxyhepta-2-4-dienedioate + H2O → 2,4-Dihydroxyhept-2-enedioate | cytosol | - | k141_139_110 | -
2,4-dihydroxyhept-2-ene-1,7-dioic acid aldolase | 2,4-Dihydroxyhept-2-enedioate → Pyruvate + Succinic semialdehyde | cytosol | 4.1.2.52 | k141_139_109 or (k141_103_180 and k141_139_109) | -
2-dehydro-3-deoxy-D-arabinonate Aldolase | 2-dehydro-3-deoxy-D-arabinonate ⇌ Glycolaldehyde + Pyruvate | cytosol | - | k141_174_12 | -
2-dehydro-3-deoxy-6-phosphogalactonate aldolase | 2-Dehydro-3-deoxy-D-galactonate 6-phosphate ⇌ Glyceraldehyde 3-phosphate + Pyruvate | cytosol | 4.1.2.21, 4.1.2.55 | k141_39_29 | -
Glyceraldehyde-3-phosphate phosphatase | Glyceraldehyde 3-phosphate + H2O → D-Glyceraldehyde + Phosphate | cytosol | - | k141_130_116 | -
Alcohol dehydrogenase (glycerol) | D-Glyceraldehyde + H+ + NADH ⇌ Glycerol + NAD+ | cytosol | 1.1.1.21, 1.1.1.72 | k141_0_97 or k141_129_44 or k141_129_45 or k141_154_131 or k141_16_20 or k141_177_229 or k141_177_6 or k141_22_16 | -
Glycerol dehydrogenase | Glycerol + NAD+ → Dihydroxyacetone + H+ + NADH | cytosol | 1.1.1.6 | k141_71_116 or k141_82_19 | -
Dihydroxyacetone phosphotransferase | Dihydroxyacetone + Phosphoenolpyruvate → Dihydroxyacetone phosphate + Pyruvate | cytosol | 2.7.1.121 | (k141_83_36 and k141_83_37) or (k141_115_83 and k141_83_36 and k141_83_37) or (k141_115_83 and k141_115_84 and k141_83_36 and k141_83_37 and k141_83_38) | -
Alkaline phosphatase | Dihydroxyacetone phosphate + H2O → Dihydroxyacetone + Phosphate | cytosol | 3.1.3.1, 3.1.3.2 | k141_108_309 or k141_154_111 | -
L-fuculose 1-phosphate aldolase | L-Fuculose 1-phosphate ⇌ Dihydroxyacetone phosphate + L-Lactaldehyde | cytosol | 4.1.2.17 | k141_108_201 or k141_132_8 | -
Glycerol-3-phosphate dehydrogenase (NADP) | Glycerol 3-phosphate + NADP+ ⇌ Dihydroxyacetone phosphate + H+ + NADPH | cytosol | 1.1.1.94 | k141_75_46 | -
Rhamnulose-1-phosphate aldolase | L-Rhamnulose 1-phosphate ⇌ Dihydroxyacetone phosphate + L-Lactaldehyde | cytosol | 4.1.2.19 | k141_71_31 or k141_71_33 | -
Tagatose-bisphosphate aldolase | D-Tagatose 1,6-biphosphate ⇌ Dihydroxyacetone phosphate + Glyceraldehyde 3-phosphate | cytosol | 4.1.2.40 | k141_177_124 or (k141_103_26 and k141_103_27) or (k141_177_117 and k141_177_124) | -
Lactaldehyde dehydrogenase | H2O + L-Lactaldehyde + NAD+ → 2 H+ + L-Lactate + NADH | cytosol | 1.2.1.22 | k141_115_54 or k141_129_44 or k141_154_178 or k141_26_106 or k141_26_49 | -
Lacaldehyde reductase (S-propane-1,2-diol forming) | H+ + L-Lactaldehyde + NADPH → (S)-Propane-1,2-diol + NADP+ | cytosol | - | k141_154_161 | -
Methylisocitrate lyase | Methylisocitrate ⇌ Pyruvate + Succinate | cytosol | 4.1.3.30 | k141_132_190 or k141_154_156 | -
3-oxoacid CoA-transferase (Succinyl-CoA: 3-methylbutanoate) | 3-Methylbutanoic acid + Succinyl-CoA ⇌ Isovaleryl-CoA + Succinate | cytosol | - | k141_108_67 | -
3-Methylbutanoyl-CoA:(acceptor) 2,3-oxidoreductase | FAD + Isovaleryl-CoA ⇌ 3-Methylbut-2-enoyl-CoA + FADH2 | cytosol | 1.3.8.4, 1.3.8.7, 1.3.99.10 | k141_139_206 | -
Propanoyl-CoA: succinate CoA-transferase | Propanoyl-CoA + Succinate → Propionate (n-C3:0) + Succinyl-CoA | cytosol | 2.8.3.1 | k141_108_67 | -
Acetate-CoA ligase (ADP-forming) | ATP + CoA + Propionate (n-C3:0) → ADP + Phosphate + Propanoyl-CoA | cytosol | 6.2.1.13 | k141_132_130 or k141_154_152 | -
2-methylcitrate synthase | H2O + Oxaloacetate + Propanoyl-CoA → 2-Methylcitrate + CoA + H+ | cytosol | 2.3.3.5 | k141_154_154 | -
2-methylcitrate dehydratase | 2-Methylcitrate → Cis-2-Methylaconitate + H2O | cytosol | 4.2.1.79 | k141_154_153 | -
2-methylisocitrate dehydratase | Cis-2-Methylaconitate + H2O ⇌ Methylisocitrate | cytosol | 4.2.1.99 | k141_139_281 or k141_26_24 or k141_51_35 | -
Propanoyl-CoA:NADP+ 2-oxidoreductase | NADP+ + Propanoyl-CoA ⇌ H+ + NADPH + Propenoyl-CoA | cytosol | 1.3.1.-, 1.3.1.84 | k141_177_229 | -
Phosphate acetyltransferase | Phosphate + Propanoyl-CoA → CoA + Propanoyl phosphate | cytosol | 2.3.1.222, 2.3.1.8 | k141_115_178 or k141_115_46 | -
Propionate kinase | ADP + Propanoyl phosphate ⇌ ATP + Propionate (n-C3:0) | cytosol | 2.7.2.15 | k141_115_179 or k141_130_285 or k141_177_102 | -
Methylmalonyl-CoA mutase | Succinyl-CoA → (S)-Methylmalonyl-CoA | cytosol | - | k141_108_70 | -
Methylmalonyl-CoA decarboxylase | H+ + (S)-Methylmalonyl-CoA → CO2 + Propanoyl-CoA | cytosol | 4.1.1.41, 4.1.1.9 | k141_108_68 | -
Methylmalonyl-CoA epimerase | (R)-Methylmalonyl-CoA ⇌ (S)-Methylmalonyl-CoA | cytosol | 5.1.99.1 | - | -
Methylmalonyl-CoA mutase | Succinyl-CoA → (R)-Methylmalonyl-CoA | cytosol | 5.4.99.2 | k141_108_70 | -
Glycerol kinase | ATP + Glycerol → ADP + Glycerol 3-phosphate + H+ | cytosol | 2.7.1.30 | k141_108_198 or k141_108_226 or k141_71_93 | -
Glycerol-3-phosphatase | Glycerol 3-phosphate + H2O → Glycerol + Phosphate | cytosol | 3.1.3.2, 3.1.3.21 | k141_115_182 or k141_152_21 or k141_51_126 | -
3-hydroxycinnamate hydroxylase | 3-hydroxycinnamic acid + H+ + NADH + O2 → 2,3-dihydroxicinnamic acid + H2O + NAD+ | cytosol | 1.14.13.127 | k141_154_140 | -
2,3-dihydroxycinnamate 1,2-dioxygenase | 2,3-dihydroxicinnamic acid + O2 → H+ + 2-hydroxy-6-ketononatrienedioate | cytosol | 1.13.11.16 | k141_154_139 | -
2-hydroxy-6-ketononotrienedioate hydrolase | H2O + 2-hydroxy-6-ketononatrienedioate → Fumarate + H+ + 2-Oxopent-4-enoate | cytosol | 3.7.1.14 | k141_154_138 | -
2-oxopent-4-enoate hydratase | H2O + 2-Oxopent-4-enoate → 4-Hydroxy-2-oxopentanoate | cytosol | 4.2.1.80 | k141_139_110 or k141_154_137 | -
4-hydroxy-2-oxopentanoate aldolase | 4-Hydroxy-2-oxopentanoate → Acetaldehyde + Pyruvate | cytosol | 4.1.2.n4, 4.1.3.39 | k141_154_135 | -
Aldehyde dehydrogenase (acetaldehyde, NAD) | Acetaldehyde + H2O + NAD+ → Acetate + 2 H+ + NADH | cytosol | 1.2.1.3, 1.2.1.5 | k141_108_340 or k141_115_54 or k141_129_44 or k141_130_135 or k141_154_178 or k141_26_49 | -
Aldehyde dehydrogenase (acetaldehyde, NADP) | Acetaldehyde + H2O + NADP+ → Acetate + 2 H+ + NADPH | cytosol | 1.2.1.-, 1.2.1.4, 1.2.1.5 | k141_105_3 or k141_115_54 or k141_129_44 or k141_130_135 or k141_154_178 or k141_166_13 or k141_177_6 or k141_27_5 | -
3-(3-hydroxy-phenyl)propionate hydroxylase | 3-(3-hydroxy-phenyl)propionate + H+ + NADH + O2 → 3-(2,3-Dihydroxyphenyl)propanoate + H2O + NAD+ | cytosol | 1.14.13.127 | k141_154_140 | -
2,3-dihydroxypheylpropionate 1,2-dioxygenase | 3-(2,3-Dihydroxyphenyl)propanoate + O2 → H+ + 2-Hydroxy-6-oxonona-2,4-diene-1,9-dioate | cytosol | 1.13.11.16 | k141_154_139 | -
2-hydroxy-6-ketonona-2,4-dienedioic acid hydrolase | H2O + 2-Hydroxy-6-oxonona-2,4-diene-1,9-dioate → H+ + 2-Oxopent-4-enoate + Succinate | cytosol | 3.7.1.14 | k141_154_138 | -
Alpha-amylase | 1,4-alpha-D-glucan → Maltohexaose | cytosol | - | k141_130_311 | -
Amylomaltase (maltohexaose) | Maltose + Maltohexaose → D-Glucose + Maltoheptaose | cytosol | 2.4.1.25 | k141_41_140 | -
Xylose isomerase | D-Glucose ⇌ D-Fructose | cytosol | 5.3.1.5 | k141_129_20 | -
Hexokinase (D-fructose:ATP) | ATP + D-Fructose → ADP + D-Fructose 6-phosphate + H+ | cytosol | 2.7.1.1, 2.7.1.4 | k141_103_99 or k141_115_127 or k141_154_100 or k141_173_1 | -
D-fructose 6-phosphate phosphatase | D-Fructose 6-phosphate + H2O → D-Fructose + Phosphate | cytosol | - | k141_108_309 or k141_115_182 or k141_144_23 or k141_152_21 or k141_39_33 | -
Mannitol-1-phosphate 5-dehydrogenase | D-Mannitol 1-phosphate + NAD+ ⇌ D-Fructose 6-phosphate + H+ + NADH | cytosol | 1.1.1.17 | k141_129_52 | -
Mannose-6-phosphate isomerase | D-Mannose 6-phosphate ⇌ D-Fructose 6-phosphate | cytosol | 5.3.1.8 | k141_130_2 or k141_88_46 | -
Sorbitol-6-phosphate dehydrogenase | NAD+ + D-Sorbitol 6-phosphate ⇌ D-Fructose 6-phosphate + H+ + NADH | cytosol | 1.1.1.140 | k141_108_298 | -
Maltodextrin glucosidase (maltoheptaose) | H2O + Maltoheptaose → D-Glucose + Maltohexaose | cytosol | 3.2.1.20 | k141_152_17 or k141_154_92 or k141_27_34 | -
Maltodextrin glucosidase (maltohexaose) | H2O + Maltohexaose → D-Glucose + Maltopentaose | cytosol | 3.2.1.20 | k141_152_17 or k141_154_92 or k141_27_34 | -
Amylomaltase (maltopentaose) | Maltose + Maltopentaose → D-Glucose + Maltohexaose | cytosol | 2.4.1.25 | k141_41_140 | -
Maltodextrin phosphorylase (maltohexaose) | Maltohexaose + Phosphate ⇌ D-Glucose 1-phosphate + Maltopentaose | cytosol | 2.4.1.1 | k141_41_139 | -
Maltodextrin phosphorylase (maltopentaose) | Maltopentaose + Phosphate ⇌ D-Glucose 1-phosphate + Maltotetraose | cytosol | 2.4.1.1 | k141_41_139 | -
Maltodextrin phosphorylase (maltoheptaose) | Maltoheptaose + Phosphate ⇌ D-Glucose 1-phosphate + Maltohexaose | cytosol | 2.4.1.1 | k141_41_139 | -
Phosphoglucomutase | D-Glucose 1-phosphate ⇌ D-Glucose 6-phosphate | cytosol | 5.4.2.2, 5.4.2.5, 5.4.2.8 | k141_108_309 or k141_177_159 or k141_39_50 or k141_51_113 or k141_75_42 or k141_88_45 | -
Alpha,alpha-trehalose-phosphate synthase (UDP-forming) | D-Glucose 6-phosphate + UDPglucose → H+ + Alpha,alpha'-Trehalose 6-phosphate + UDP | cytosol | 2.4.1.15 | k141_130_284 | -
Trehalose-6-phosphate hydrolase | H2O + Alpha,alpha'-Trehalose 6-phosphate → D-Glucose 6-phosphate + D-Glucose | cytosol | 3.2.1.122, 3.2.1.93 | k141_27_34 | -
Trehalose-phosphatase | H2O + Alpha,alpha'-Trehalose 6-phosphate → Phosphate + Trehalose | cytosol | 3.1.3.12 | k141_130_284 or k141_130_285 or k141_177_102 | -
Maltose trehalose isomerase | Trehalose ⇌ Maltose | cytosol | 5.4.99.16 | k141_129_26 or k141_27_34 | -
Amylomaltase (maltotriose) | Maltose + Maltotriose → D-Glucose + Maltotetraose | cytosol | 2.4.1.25 | k141_41_140 | -
Amylomaltase (maltotetraose) | Maltose + Maltotetraose → D-Glucose + Maltopentaose | cytosol | 2.4.1.25 | k141_41_140 | -
Maltodextrin glucosidase (maltopentaose) | H2O + Maltopentaose → D-Glucose + Maltotetraose | cytosol | 3.2.1.20, 3.2.1.74 | k141_152_17 or k141_154_92 or k141_27_34 | -
Maltodextrin glucosidase (maltotetraose) | H2O + Maltotetraose → D-Glucose + Maltotriose | cytosol | - | k141_152_17 or k141_154_92 or k141_27_34 | -
Maltodextrin glucosidase (maltotriose) | H2O + Maltotriose → D-Glucose + Maltose | cytosol | 3.2.1.20 | k141_152_17 or k141_154_92 or k141_27_34 | -
Alpha,alpha-trehalase | H2O + Trehalose → 2 D-Glucose | cytosol | 3.2.1.28 | k141_173_8 or k141_83_39 | -
UDPglucose--hexose-1-phosphate uridylyltransferase | Alpha-D-Galactose 1-phosphate + UDPglucose ⇌ D-Glucose 1-phosphate + UDPgalactose | cytosol | 2.7.7.12 | k141_51_48 | -
UDPglucose 4-epimerase | UDPglucose ⇌ UDPgalactose | cytosol | 5.1.3.2 | k141_144_59 or k141_51_47 or k141_75_35 | -
Alpha-amylase (periplasm) | 1,4-alpha-D-glucan → Maltohexaose | periplasm | - | k141_129_26 | -
Arbutin 6-phosphate glucohydrolase | Arbutin 6-phosphate + H2O → D-Glucose 6-phosphate + Hydroquinone | cytosol | 3.2.1.86 | k141_108_287 or k141_108_87 or k141_130_123 or (k141_108_87 and k141_130_123) | -
N-acetylmuramate 6-phosphate hydrolase | N-acetylmuramate 6-phosphate + H2O → N-Acetyl-D-glucosamine 6-phosphate + D-Lactate | cytosol | 4.2.1.126 | k141_115_72 | -
N-acetylglucosamine-6-phosphate deacetylase | N-Acetyl-D-glucosamine 6-phosphate + H2O → Acetate + D-Glucosamine 6-phosphate | cytosol | 3.5.1.25 | k141_177_122 or k141_51_124 | -
Glucosamine-6-phosphate deaminase | D-Glucosamine 6-phosphate + H2O → D-Fructose 6-phosphate + Ammonium | cytosol | 3.5.99.6 | k141_177_128 or k141_51_123 | -
N-acetylmannosamine 6-phosphate epimerase | N-Acetyl-D-mannosamine 6-phosphate ⇌ N-Acetyl-D-glucosamine 6-phosphate | cytosol | 5.1.3.9 | k141_177_200 | -
N-Acetylneuraminate lyase | N-Acetylneuraminate → N-Acetyl-D-mannosamine + Pyruvate | cytosol | 4.1.3.3 | k141_177_202 or k141_97_5 | -
N-acetyl-D-mannosamine kinase | N-Acetyl-D-mannosamine + ATP → N-Acetyl-D-mannosamine 6-phosphate + ADP + H+ | cytosol | 2.7.1.60 | k141_177_199 | -
Adenosine hydrolase | Adenosine + H2O → Adenine + D-Ribose | cytosol | 3.2.2.1, 3.2.2.7, 3.2.2.8 | k141_103_95 or k141_139_196 or k141_51_139 | -
Ribokinase | ATP + D-Ribose → ADP + H+ + Alpha-D-Ribose 5-phosphate | cytosol | 2.7.1.15 | k141_115_127 or k141_39_87 or k141_71_12 | -
Phosphopentomutase | Alpha-D-Ribose 1-phosphate ⇌ Alpha-D-Ribose 5-phosphate | cytosol | 5.4.2.2, 5.4.2.7 | k141_139_144 or k141_177_159 or k141_41_177 or k141_88_45 | -
Ribose 5-phosphate phosphatase | H2O + Alpha-D-Ribose 5-phosphate → Phosphate + D-Ribose | cytosol | - | k141_108_309 or k141_115_182 or k141_152_21 or k141_39_33 or k141_51_126 | -
Alcohol dehydrogenase (butanol) | Butanol + NAD+ ⇌ Butanal + H+ + NADH | cytosol | 1.1.1.- | k141_129_45 or k141_16_20 | -
Aldehyde dehydrogenase (butanal, NAD) | Butanal + H2O + NAD+ → Butyrate (n-C4:0) + 2 H+ + NADH | cytosol | - | k141_154_178 | -
Acetyl-CoA:butyrate-CoA transferase | Acetyl-CoA + Butyrate (n-C4:0) → Acetate + Butanoyl-CoA | cytosol | 2.8.3.8 | k141_103_153 and k141_103_154 | -
Aldehyde dehydrogenase (phenylacetaldehyde, NAD) | H2O + NAD+ + Phenylacetaldehyde ⇌ 2 H+ + NADH + Phenylacetic acid | cytosol | 1.2.1.39, 1.2.1.5 | k141_115_54 or k141_129_44 or k141_139_113 or k141_154_178 or k141_26_132 or k141_26_49 | -
Aldehyde dehydrogenase (propanal, NADP) | H2O + NADP+ + Propanal → 2 H+ + NADPH + Propionate (n-C3:0) | cytosol | - | k141_129_44 or k141_177_6 or k141_27_5 | -
Allantoate amidohydrolase | Allantoate + 2 H2O + 2 H+ → CO2 + 2 Ammonium + (-)-Ureidoglycolate | cytosol | 3.5.3.9 | k141_109_4 or k141_109_5 | -
Altronate hydrolase | D-Altronate → 2-Dehydro-3-deoxy-D-gluconate + H2O | cytosol | 4.2.1.7 | k141_177_80 | -
2-dehydro-3-deoxygluconokinase | 2-Dehydro-3-deoxy-D-gluconate + ATP → 2-Dehydro-3-deoxy-D-gluconate 6-phosphate + ADP + H+ | cytosol | 2.7.1.178, 2.7.1.45 | k141_103_31 or k141_173_1 or k141_39_87 | -
L-fucose isomerase | D Arabinose ⇌ D-Ribulose | cytosol | 5.3.1.3 | k141_108_199 | -
L-arabinose isomerase | L-Arabinose ⇌ L-Ribulose | cytosol | 5.3.1.4, 5.3.1.5 | k141_139_228 | -
L-ribulokinase (L-ribulose) | ATP + L-Ribulose → ADP + H+ + L-Ribulose 5-phosphate | cytosol | 2.7.1.16 | k141_139_229 or k141_95_36 | -
L-ribulose-phosphate 4-epimerase | L-Ribulose 5-phosphate ⇌ D-Xylulose 5-phosphate | cytosol | 5.1.3.4 | k141_129_38 or k141_132_8 or k141_139_227 or k141_41_171 | -
L-ascorbate 6-phosphate lactonase | L-ascorbate-6-phosphate + H2O → 3-keto-L-gulonate-6-phosphate + H+ | cytosol | 3.1.1.- | k141_132_14 | -
3-keto-L-gulonate 6-phosphate decarboxylase | 3-keto-L-gulonate-6-phosphate + H+ → CO2 + L-Xylulose 5-phosphate | cytosol | 4.1.1.85 | k141_129_36 or k141_132_10 | -
L-xylulose 5-phosphate 3-epimerase | L-Xylulose 5-phosphate → L-Ribulose 5-phosphate | cytosol | 5.-.-.-, 5.1.3.22 | k141_129_37 or k141_132_9 | -
6-phospho-beta-glucosidase | 6-Phospho-beta-D-glucosyl-(1,4)-D-glucose + H2O → D-Glucose 6-phosphate + D-Glucose | cytosol | - | k141_108_287 or k141_108_87 or k141_130_123 | -
3,5-cyclic-nucleotide phosphodiesterase | Cyclic diguanosine monophosphate + H2O → 5-Phosphoguanylyl(3->5)guanosine + H+ | cytosol | - | k141_103_152 or k141_103_16 or k141_115_5 or k141_130_220 or k141_154_175 or k141_173_2 or k141_17_9 or k141_22_5 or k141_26_34 | -
Cinnamate dioxygenase | Trans-Cinnamate + H+ + NADH + O2 → Cis-3-(3-carboxyethenyl)-3,5-cyclohexadiene-1,2-diol + NAD+ | cytosol | 1.14.12.19 | k141_0_90 and k141_0_91 and k141_0_92 and k141_0_94 | -
2,3-dihydroxycinnamate dehydrogenase | Cis-3-(3-carboxyethenyl)-3,5-cyclohexadiene-1,2-diol + NAD+ → 2,3-dihydroxicinnamic acid + H+ + NADH | cytosol | 1.3.1.87 | k141_0_93 | -
Cytidine hydrolase | Cytidine + H2O → Cytosine + D-Ribose | cytosol | 3.2.2.3, 3.2.2.8 | k141_103_95 or k141_139_196 or k141_51_139 | -
2,3-diaminopropionate amonnia lyase | 2,3-diaminopropionate + H2O + H+ → 2 Ammonium + Pyruvate | cytosol | 4.3.1.15 | k141_108_117 | -
Diacetylchitobiose-6-phosphate hydrolase | Diacetylchitobiose-6-phosphate + H2O → N-Acetyl-D-glucosamine 6-phosphate + N-Acetyl-D-glucosamine | cytosol | - | k141_130_123 | -
2,5-diketo-D-gluconate reductase | 2,5-diketo-D-gluconate + H+ + NADPH → 2-Dehydro-L-gulonate + NADP+ | cytosol | - | k141_113_28 or k141_177_7 | -
2-Dehydro-L-gulonate reductase to gluconate (NADH) | 2-Dehydro-L-gulonate + H+ + NADH → D-Gluconate + NAD+ | cytosol | - | k141_129_8 | -
2-Dehydro-L-gulonate reductase to gluconate (NADPH) | 2-Dehydro-L-gulonate + H+ + NADPH → D-Gluconate + NADP+ | cytosol | - | k141_129_8 | -
2-dehydro-L-gulonate reductase (NADH) | 2-Dehydro-L-gulonate + H+ + NADH → L-Idonate + NAD+ | cytosol | - | k141_129_8 | -
2-dehydro-L-gulonate reductase (NADPH) | 2-Dehydro-L-gulonate + H+ + NADPH → L-Idonate + NADP+ | cytosol | - | k141_129_8 | -
2,5-diketo-D-gluconate reductase (NADH) | 2,5-diketo-D-gluconate + H+ + NADH → 5-Dehydro-D-gluconate + NAD+ | cytosol | - | k141_129_8 | -
2,5-diketo-D-gluconate reductase (NADPH) | 2,5-diketo-D-gluconate + H+ + NADPH → 5-Dehydro-D-gluconate + NADP+ | cytosol | 1.1.1.215 | k141_129_8 | -
Deoxyribokinase | ATP + Deoxyribose → 2-Deoxy-D-ribose 5-phosphate + ADP + H+ | cytosol | 2.7.1.15 | k141_115_127 or k141_39_87 or k141_71_12 | -
Deoxyribose-phosphate aldolase | 2-Deoxy-D-ribose 5-phosphate → Acetaldehyde + Glyceraldehyde 3-phosphate | cytosol | 4.1.2.4 | k141_139_142 | -
Phosphopentomutase 2 (deoxyribose) | 2-Deoxy-D-ribose 1-phosphate ⇌ 2-Deoxy-D-ribose 5-phosphate | cytosol | 5.4.2.7 | k141_139_144 | -
D(-)-tartrate dehydratase | D-tartrate → H2O + Oxaloacetate | cytosol | 4.2.1.81 | k141_108_236 or k141_130_1 or k141_132_81 | -
D-xylonate dehydratase | D-Xylonate ⇌ 2-dehydro-3-deoxy-D-arabinonate + H2O | cytosol | - | k141_174_11 | -
D-fructose 1-phosphate phosphatase | D-Fructose 1-phosphate + H2O → D-Fructose + Phosphate | cytosol | - | k141_108_309 or k141_115_182 or k141_152_21 or k141_39_33 | -
L-fucose isomerase | L-Fucose ⇌ L-fuculose | cytosol | 5.3.1.3 | k141_108_199 | -
L-fuculokinase | ATP + L-fuculose → ADP + L-Fuculose 1-phosphate + H+ | cytosol | 2.7.1.51 | k141_108_198 | -
Beta-fructofuranosidase | H2O + Sucrose 6-phosphate → D-Fructose + D-Glucose 6-phosphate | cytosol | 3.2.1.26 | k141_115_126 | -
Fructose-1-phosphate kinase | ATP + D-Fructose 1-phosphate → ADP + D-Fructose 1,6-bisphosphate + H+ | cytosol | 2.7.1.56 | k141_103_101 | -
Glycerol-2-phosphate phosphatase | Glycerol 2-phosphate + H2O → Glycerol + Phosphate | cytosol | 3.1.3.19 | k141_0_85 | -
Glycerol 2-phosphate phosphatase (periplasmic) | Glycerol 2-phosphate + H2O → Glycerol + Phosphate | periplasm | 3.1.3.19 | k141_132_144 or k141_154_111 | -
Galactarate dehydratase | D-Galactarate → 5-Dehydro-4-deoxy-D-glucarate + H2O | cytosol | 4.2.1.42 | k141_177_113 or k141_92_31 | -
5-dehydro-4-deoxyglucarate aldolase | 5-Dehydro-4-deoxy-D-glucarate → 2-Hydroxy-3-oxopropanoate + Pyruvate | cytosol | 4.1.2.20 | k141_177_111 | -
Hydroxypyruvate isomerase | Hydroxypyruvate ⇌ 2-Hydroxy-3-oxopropanoate | cytosol | 5.3.1.22 | k141_166_4 | -
Tartronate semialdehyde reductase | 2-Hydroxy-3-oxopropanoate + H+ + NADH ⇌ (R)-Glycerate + NAD+ | cytosol | 1.1.1.60 | k141_166_3 or k141_177_110 | -
L-galactonate oxidoreductase | L-Galactonate + NAD+ → H+ + NADH + D-Tagaturonate | cytosol | 1.1.1. | k141_139_120 | -
Glucuronate isomerase (D-galacturonate) | D-Galacturonate ⇌ D-Tagaturonate | cytosol | 5.3.1.12 | k141_177_81 | -
Tagaturonate reductase | D-Altronate + NAD+ ⇌ H+ + NADH + D-Tagaturonate | cytosol | 1.1.1.58 | k141_95_26 | -
Galactonate dehydratase | D-Galactonate → 2-Dehydro-3-deoxy-D-galactonate + H2O | cytosol | 4.2.1.140, 4.2.1.6 | k141_39_28 | -
2-dehydro-3-deoxygalactonokinase | 2-Dehydro-3-deoxy-D-galactonate + ATP → 2-Dehydro-3-deoxy-D-galactonate 6-phosphate + ADP + H+ | cytosol | 2.7.1.178, 2.7.1.58 | k141_39_30 | -
Aldose-1-epimerase | Beta D-Galactose → D-Galactose | periplasm | 5.1.3.3 | k141_51_50 | -
A-galactosidase (melibiose) | H2O + Melibiose → D-Galactose + D-Glucose | cytosol | 3.2.1.22 | k141_132_84 or k141_152_17 or k141_154_92 | -
Galactokinase | ATP + D-Galactose ⇌ ADP + Alpha-D-Galactose 1-phosphate + H+ | cytosol | 2.7.1.6 | k141_51_49 or k141_88_42 | -
Glucarate dehydratase | D-Glucarate → 5-Dehydro-4-deoxy-D-glucarate + H2O | cytosol | 4.2.1.40 | k141_108_213 or k141_108_214 | -
Galactitol-1-phosphate dehydrogenase | Galactitol 1-phosphate + NAD+ ⇌ H+ + NADH + D-Tagatose 6-phosphate | cytosol | 1.1.1.251 | k141_103_22 or k141_132_149 or k141_75_38 or k141_92_32 | -
Phosphofructokinase | ATP + D-Tagatose 6-phosphate → ADP + H+ + D-Tagatose 1,6-biphosphate | cytosol | 2.7.1.11, 2.7.1.144, 2.7.1.56 | k141_103_26 or k141_130_112 or k141_71_83 | -
Glycolate oxidase | Glycolate + Ubiquinone-8 → Glyoxylate + Ubiquinol-8 | cytosol | - | k141_105_32 or (k141_105_32 and k141_105_33 and k141_105_34) | -
Glycolate oxidase | Glycolate + Menaquinone 8 → Glyoxylate + Menaquinol 8 | cytosol | - | k141_105_32 or (k141_105_32 and k141_105_33 and k141_105_34) | -
Glycolate oxidase | 2-Demethylmenaquinone 8 + Glycolate → 2-Demethylmenaquinol 8 + Glyoxylate | cytosol | - | k141_105_32 or (k141_105_32 and k141_105_33 and k141_105_34) | -
3-phosphohydroxypyruvate phosphatase | 3-Phosphohydroxypyruvate + H2O → Hydroxypyruvate + Phosphate | cytosol | - | k141_130_201 | -
Hydroxypyruvate reductase (NADH) | H+ + Hydroxypyruvate + NADH → (R)-Glycerate + NAD+ | cytosol | 1.1.1.26, 1.1.1.29, 1.1.1.81 | k141_108_77 or k141_124_52 or k141_129_8 or k141_26_89 | -
Hydroxypyruvate reductase (NADPH) | H+ + Hydroxypyruvate + NADPH → (R)-Glycerate + NADP+ | cytosol | 1.1.1.79, 1.1.1.81 | k141_108_77 or k141_124_52 or k141_129_8 | -
Myo-Inositol:oxygen oxidoreductase | Myo-Inositol + O2 ⇌ D-Glucuronate + H2O + H+ | cytosol | 1.13.99.1 | k141_41_43 | -
Glucuronate isomerase (D-glucuronate) | D-Glucuronate ⇌ D-Fructuronate | cytosol | 5.3.1.12 | k141_177_81 | -
Mannonate oxidoreductase | D-Mannonate + NAD+ ⇌ D-Fructuronate + H+ + NADH | cytosol | 1.1.1.57 | k141_139_73 or k141_95_5 | -
B-galactosidase | H2O + Lactose → D-Galactose + D-Glucose | cytosol | 3.2.1.108, 3.2.1.23 | k141_103_66 or k141_154_143 or k141_177_65 | -
B-galactosidase | H2O + Lactose → D-Galactose + D-Glucose | periplasm | 3.2.1.108, 3.2.1.23 | k141_103_66 | -
Lyxose isomerase | L-Lyxose → L-Xylulose | cytosol | 5.3.1.- | k141_71_32 | -
L-xylulokinase | ATP + L-Xylulose → ADP + H+ + L-Xylulose 5-phosphate | cytosol | 2.7.1.53 | k141_129_35 or k141_139_229 | -
Malate decarboxylating oxidoreductase (decarboxylating) | D-Malate + NAD+ → CO2 + NADH + Pyruvate | cytosol | 1.1.1.83 | k141_130_187 | -
2-O-alpha-mannosyl-6-phosphate-D-glycerate hydrolase | H2O + 2(alpha-D-Mannosyl-6-phosphate)-D-glycerate → (R)-Glycerate + D-Mannose 6-phosphate | cytosol | 3.2.1.170 | - | -
Mannose 6-phosphate phosphatase | H2O + D-Mannose 6-phosphate → D-Mannose + Phosphate | cytosol | - | k141_130_116 or k141_144_23 or k141_152_21 or k141_39_33 | -
Hexokinase (D-mannose:ATP) | ATP + D-Mannose → ADP + H+ + D-Mannose 6-phosphate | cytosol | 2.7.1.1, 2.7.1.7 | k141_154_100 or k141_70_24 | -
Phosphomannomutase | D-Mannose 1-phosphate ⇌ D-Mannose 6-phosphate | cytosol | 5.4.2.8 | k141_177_159 or k141_88_45 | -
1-O-Methyl-Beta-D-glucuronidase | H2O + 1-O-methyl-Beta-D-glucuronate → D-Glucuronate + Methanol | cytosol | - | k141_130_6 | -
Alcohol dehydrogenase (methanol) | Methanol + NAD+ ⇌ Formaldehyde + H+ + NADH | cytosol | 1.1.1.244 | k141_129_45 or k141_130_121 or k141_154_131 | -
D-mannonate hydrolyase | D-Mannonate → 2-Dehydro-3-deoxy-D-gluconate + H2O | cytosol | 4.2.1.8 | k141_139_72 | -
2-Oxobutanoate formate lyase | 2-Oxobutanoate + CoA → Formate + Propanoyl-CoA | cytosol | 2.3.1.54 | k141_15_9 or k141_23_8 or k141_71_121 or (k141_152_23 and k141_71_121) or (k141_177_101 and k141_23_7) or (k141_23_7 and k141_23_8) or (k141_15_9 and k141_23_7 and k141_23_8) | -
Formyl-CoA Transferase | Formyl-CoA(4-) + Oxalate ⇌ Formate + Oxalyl-CoA | cytosol | 2.8.3.16 | k141_115_115 | -
Oxalyl-CoA decarboxylase | H+ + Oxalyl-CoA → CO2 + Formyl-CoA(4-) | cytosol | 4.1.1.8 | k141_115_116 | -
Ring 1,2-phenylacetyl-CoA epoxidase (NADPH) | H+ + NADPH + O2 + Phenylacetyl-CoA → H2O + NADP+ + Ring 1,2-epoxyphenylacetyl-CoA | cytosol | - | k141_152_77 | -
Ring 1,2-epoxyphenylacetyl-CoA isomerase (oxepin-CoA forming) | Ring 1,2-epoxyphenylacetyl-CoA ⇌ 2-oxepin-2(3H)-ylideneacetyl-CoA | cytosol | - | k141_122_13 | -
Oxepin-CoA hydrolase/ 3-oxo-5,6-dehydrosuberyl-CoA semialdehyde dehydrogenase (NADP+) | 2-oxepin-2(3H)-ylideneacetyl-CoA + 2 H2O + NADP+ → 3-oxo-5,6-dehydrosuberyl-CoA + 2 H+ + NADPH | cytosol | - | - | -
3-oxo-5,6-dehydrosuberyl-CoA thiolase | 3-oxo-5,6-dehydrosuberyl-CoA + CoA → 2,3-dehydroadipyl-CoA + Acetyl-CoA | cytosol | 2.3.1.223 | k141_144_6 or (k141_122_13 and k141_144_6) | -
2,3-dehydroadipyl-CoA hydratase | 2,3-dehydroadipyl-CoA + H2O ⇌ (3S)-3-Hydroxyadipyl-CoA | cytosol | 4.2.1.17 | k141_115_135 or k141_139_203 or k141_144_5 | -
Acetyl-CoA:acetoacetyl-CoA transferase | Acetoacetate + Acetyl-CoA → Acetoacetyl-CoA + Acetate | cytosol | 2.8.3.8, 2.8.3.9 | k141_130_83 or (k141_103_153 and k141_103_154) | -
Acetyl-CoA:hexanoate-CoA transferase | Acetyl-CoA + Hexanoate (n-C6:0) → Acetate + Hexanoyl-CoA (n-C6:0CoA) | cytosol | 2.8.3.8 | k141_103_153 and k141_103_154 | -
Phytase (periplasm) | 6 H2O + Myo-Inositol hexakisphosphate → Myo-Inositol + 6 Phosphate | periplasm | - | k141_124_87 | -
Propane-1,2-diol:NADP+ 1-oxidoreductase | H+ + D-Lactaldehyde + NADPH → (R)-Propane-1,2-diol + NADP+ | cytosol | 1.1.1 | k141_154_161 or k141_177_7 | -
Phenylpropanoate Dioxygenase | H+ + NADH + O2 + Phenylpropanoate → Cis-3-(3-carboxyethyl)-3,5-cyclohexadiene-1,2-diol + NAD+ | cytosol | 1.14.12.19 | k141_0_90 and k141_0_91 and k141_0_92 and k141_0_94 | -
2,3-dihydroxyphenylpropionate dehydrogenase | Cis-3-(3-carboxyethyl)-3,5-cyclohexadiene-1,2-diol + NAD+ → 3-(2,3-Dihydroxyphenyl)propanoate + H+ + NADH | cytosol | 1.3.1.87 | k141_0_93 | -
Ribose 5-phosphate phosphatase | H2O + Alpha-D-Ribose 5-phosphate → Phosphate + D-Ribose | periplasm | - | k141_132_144 or k141_154_111 | -
L-rhamnose isomerase | L-Rhamnose ⇌ L-Rhamnulose | cytosol | 5.3.1.14 | k141_71_32 | -
Rhamnulokinase | ATP + L-Rhamnulose → ADP + H+ + L-Rhamnulose 1-phosphate | cytosol | 2.7.1.5 | k141_71_33 | -
Ribulose-5-Phosphate Phosphatase | H2O + D-Ribulose 5-phosphate → Phosphate + D-Ribulose | cytosol | - | k141_115_182 | -
Sucrose hydrolyzing enzyme | H2O + Sucrose → D-Fructose + D-Glucose | cytosol | 2.4.1.10, 2.4.1.4, 2.4.1.9, 3.2.1.10, 3.2.1.20, 3.2.1.26, 3.2.1.48 | k141_115_126 or k141_27_34 | -
D Tagatose 1 phosphate kinase | ATP + D-Tagatose-1-phosphate → ADP + 3 H+ + D-Tagatose 1,6-biphosphate | cytosol | - | k141_130_112 | -
L(+)-tartrate dehydratase | L-tartrate → H2O + Oxaloacetate | cytosol | 4.2.1.32 | k141_177_51 and k141_177_52 | -
Taurine dioxygenase | 2-Oxoglutarate + O2 + Taurine → Aminoacetaldehyde + CO2 + H+ + Sulfite + Succinate | cytosol | 1.14.11.17 | k141_154_123 | -
Alpha,alpha-trehalase (periplasm) | H2O + Trehalose → 2 D-Glucose | periplasm | 3.2.1.28 | k141_83_39 | -
UDP-N-acetyl-D-galactosamine pyrophosphohydrolase (periplasm) | H2O + UDP-N-acetyl-D-galactosamine → N-Acetyl-D-galactosamine 1-phosphate + 2 H+ + UMP | periplasm | 3.6.1.45 | k141_154_14 | -
N-acetyl-D-galactosamine 1-phosphatase (periplasm) | N-Acetyl-D-galactosamine 1-phosphate + H2O → N-Acetyl-D-galactosamine + Phosphate | periplasm | 3.1.3.10 | - | -
UDP-N-acetyl-D-glucosamine pyrophosphohydrolase (periplasm) | H2O + UDP-N-acetyl-D-glucosamine → N-Acetyl-D-glucosamine 1-phosphate + 2 H+ + UMP | periplasm | 3.6.1.45 | k141_154_14 | -
UDPgalactose pyrophosphohydrolase | H2O + UDPgalactose → Alpha-D-Galactose 1-phosphate + 2 H+ + UMP | periplasm | 3.6.1.45 | k141_154_14 | -
D-galactose 1-phosphatase | Alpha-D-Galactose 1-phosphate + H2O → D-Galactose + Phosphate | periplasm | 3.1.3.94 | k141_124_74 | -
UDPglucose pyrophosphohydrolase | H2O + UDPglucose → D-Glucose 1-phosphate + 2 H+ + UMP | periplasm | 3.6.1.45, 3.6.1.8, 3.6.1.9 | k141_154_14 | -
UDP-D-glucuronate pyrophosphohydrolase (periplasm) | H2O + UDP-D-glucuronate → D-Glucuronate 1-phosphate + 2 H+ + UMP | periplasm | - | k141_154_14 | -
Uridine hydrolase | H2O + Uridine → D-Ribose + Uracil | cytosol | 3.2.2.3 | k141_103_95 or k141_139_196 or k141_51_139 | -
Acyl-CoA dehydrogenase (pentanoyl-CoA) | FAD + Pentanoyl-CoA ⇌ FADH2 + Pent-2-enoyl-CoA | cytosol | - | k141_137_6 or k141_139_206 | -
Xylose isomerase | D-Xylose ⇌ D-Xylulose | cytosol | 5.3.1.5 | k141_129_20 | -
Xylulokinase | ATP + D-Xylulose → ADP + H+ + D-Xylulose 5-phosphate | cytosol | 2.7.1.17 | k141_129_19 or k141_139_229 | -
Gamma-glutamyl-gamma aminobutyric acid dehydrogenase | Gamma-glutamyl-gamma-butyraldehyde + H2O + NADP+ ⇌ Gamma-glutamyl-gamma aminobutyric acid + 2 H+ + NADPH | cytosol | 1.2.1.- | k141_26_49 | -
Gamma-glutamyl-gamma-aminobutyric acid hydrolase | Gamma-glutamyl-gamma aminobutyric acid + H2O → 4-Aminobutanoate + L-Glutamate | cytosol | 3.5.1.94 | k141_26_47 | -
Gamma glutamyl putrescine synthase | ATP + L-Glutamate + Putrescine → ADP + Gamma-glutamyl-putrescine + H+ + Phosphate | cytosol | 6.3.1.11 | k141_26_46 | -
Gamma glutamyl putrescine oxidase | Gamma-glutamyl-putrescine + H2O + O2 → Gamma-glutamyl-gamma-butyraldehyde + Hydrogen peroxide + Ammonium | cytosol | - | k141_26_50 | -

Genes: k141_71_94, k141_177_6, k141_174_12, k141_129_8, k141_139_110, k141_154_140, k141_27_8, k141_108_161, k141_130_311, k141_129_26, k141_108_287, k141_108_87, k141_130_123, k141_130_83, k141_103_153, k141_103_154, k141_132_130, k141_154_152, k141_115_72, k141_177_202, k141_97_5, k141_103_95, k141_139_196, k141_51_139, k141_177_122, k141_51_124, k141_129_45, k141_130_121, k141_154_131, k141_0_97, k141_129_44, k141_16_20, k141_177_229, k141_22_16, k141_115_54, k141_139_113, k141_154_178, k141_26_132, k141_26_49, k141_108_340, k141_130_135, k141_105_3, k141_166_13, k141_27_5, k141_108_309, k141_154_111, k141_109_4, k141_109_5, k141_177_80, k141_41_140, k141_177_200, k141_177_199, k141_108_199, k141_139_228, k141_132_14, k141_103_152, k141_103_16, k141_115_5, k141_130_220, k141_154_175, k141_173_2, k141_17_9, k141_22_5, k141_26_34, k141_0_90, k141_0_91, k141_0_92, k141_0_94, k141_108_117, k141_39_30, k141_103_31, k141_173_1, k141_39_87, k141_39_29, k141_115_135, k141_139_203, k141_144_5, k141_83_36, k141_83_37, k141_115_83, k141_115_84, k141_83_38, k141_0_93, k141_154_139, k141_139_109, k141_103_180, k141_113_28, k141_177_7, k141_115_127, k141_71_12, k141_139_142, k141_108_236, k141_130_1, k141_132_81, k141_174_11, k141_115_182, k141_152_21, k141_39_33, k141_144_23, k141_108_198, k141_108_201, k141_132_8, k141_115_126, k141_115_115, k141_103_101, k141_0_85, k141_132_144, k141_75_46, k141_51_126, k141_177_128, k141_51_123, k141_124_74, k141_177_113, k141_92_31, k141_139_120, k141_39_28, k141_51_49, k141_88_42, k141_51_50, k141_132_84, k141_152_17, k141_154_92, k141_130_116, k141_26_47, k141_26_50, k141_26_46, k141_177_111, k141_108_213, k141_108_214, k141_103_22, k141_132_149, k141_75_38, k141_92_32, k141_71_116, k141_82_19, k141_105_32, k141_105_33, k141_105_34, k141_108_226, k141_71_93, k141_27_6, k141_41_115, k141_39_50, k141_177_81, k141_154_100, k141_70_24, k141_103_99, k141_154_138, k141_154_135, k141_166_4, k141_130_201, k141_108_77, k141_124_52, k141_26_89, k141_27_7, k141_41_43, k141_129_36, k141_132_10, k141_103_66, k141_154_143, k141_177_65, k141_26_106, k141_108_202, k141_154_161, k141_71_32, k141_129_52, k141_130_187, k141_130_2, k141_88_46, k141_139_73, k141_95_5, k141_139_206, k141_154_153, k141_132_190, k141_154_156, k141_154_154, k141_130_6, k141_139_281, k141_26_24, k141_51_35, k141_27_34, k141_41_139, k141_108_68, k141_108_70, k141_139_72, k141_15_9, k141_23_8, k141_71_121, k141_152_23, k141_177_101, k141_23_7, k141_108_67, k141_154_137, k141_115_116, k141_144_6, k141_122_13, k141_152_77, k141_103_26, k141_130_112, k141_71_83, k141_177_159, k141_51_113, k141_75_42, k141_88_45, k141_124_87, k141_115_179, k141_130_285, k141_177_102, k141_139_144, k141_41_177, k141_115_178, k141_115_46, k141_139_229, k141_95_36, k141_129_38, k141_139_227, k141_41_171, k141_71_33, k141_71_31, k141_108_298, k141_95_26, k141_177_51, k141_177_52, k141_154_123, k141_177_124, k141_103_27, k141_177_117, k141_130_284, k141_173_8, k141_83_39, k141_166_3, k141_177_110, k141_154_14, k141_144_59, k141_51_47, k141_75_35, k141_51_48, k141_137_6, k141_129_37, k141_132_9, k141_129_20, k141_129_19, k141_129_35